One subsystem of C_symbiosum (DriesClose/Validation-PaRMMoSaHN), a genome-scale metabolic model of an organism or community that the file does not name: 5 reactions and 3 genes.

1. 4-hydroxybenzaldehyde:NAD+ oxidoreductase, EC 1.2.1.64
   H2O + NAD + p-Hydroxybenzaldehyde <=> 2 H+ + NADH + 4-Hydroxybenzoate  (cytosol)

2. cyclohexanol:NAD+ oxidoreductase, EC 1.1.1.245
   H+ + NADH + Cyclohexanone <=> NAD + Hexalin  (cytosol)
   Genes: NOEMGP_14435

3. Phenylethylalcohol:NAD+ oxidoreductase, EC 1.1.1.1
   NAD + 2-phenylethanol <=> H+ + NADH + alpha-Tolualdehyde  (cytosol)
   Genes: NOEMGP_11310 or NOEMGP_12930

4. 4-Hydroxyphenylethanol:NAD+ oxidoreductase, EC 1.1.1.1
   NAD + Tyrosol <=> H+ + NADH + 4-Hydroxyphenylacetaldehyde  (cytosol)
   Genes: NOEMGP_11310 or NOEMGP_12930

5. 3-hydroxybenzaldehyde:NAD+ oxidoreductase, EC 1.2.1.64
   H2O + NAD + 3-Hydroxybenzaldehyde <=> 2 H+ + NADH + 3-Hydroxybenzoate  (cytosol)

Genes: NOEMGP_14435, NOEMGP_11310, NOEMGP_12930

Subsystem: toluene degradation to benzoate